One subsystem of AGORA2 Acinetobacter baumannii ATCC 19606, a genome-scale metabolic model of Acinetobacter baumannii ATCC 19606, version 2.01: 34 reactions and 19 genes.

1. Ethanolamine ammonia-lyase, EC 4.3.1.7
   Ethanolamine → Acetaldehyde + Ammonium  (cytosol)
   Genes: DJ41_RS16815 or DJ41_RS16810

2. glucosamine-1-phosphate N-acetyltransferase, EC 2.3.1.157
   Acetyl-CoA + D-Glucosamine 1-phosphate → N-Acetyl-D-glucosamine 1-phosphate + CoA + H+  (cytosol)
   Genes: 575584.3.3344_5_4.peg

3. glutamine synthetase (uaaAgld), EC 6.3.1.2
   ATP + Ammonium + Undecaprenyl-diphospho-N-acetylmuramoyl-(N-acetylglucosamine)-L-alanyl-D-glutamyl-L-lysyl-D-alanyl-D-alanine → ADP + H+ + phosphate + Undecaprenyl-diphospho-N-acetylmuramoyl-(N-acetylglucosamine)-L-alanyl-D-glutaminyl-L-lysyl-D-alanyl-D-alanine  (cytosol)
   Genes: DJ41_RS15170

4. 3-hydroxybutyryl-CoA dehydrogenase, EC 1.1.1.157
   3-hydroxyadipyl-CoA + NAD+ → 2 H+ + NADH + 3-Oxoadipyl-CoA  (cytosol)

5. Hexadecanoyl(palmitoyl)-glycerol-3-phosphate O-acyltransferase
   Glycerol 3-phosphate + fa6coa,Iso-C16:0 CoA Isohexadecanoyl-CoA ⇌ 1-hexadecanoyl-sn-glycerol 3-phosphate + CoA  (cytosol)
   Genes: DJ41_RS11995

6. phosphoglucosamine mutase, EC 5.4.2.10
   D-Glucosamine 1-phosphate ⇌ D-Glucosamine 6-phosphate  (cytosol)
   Genes: 575584.3.3421_3.peg

7. Polyglycerol-phosphate alpha-glucosyltransferase
   Prenol-45n teichoic acid + 45 UDPglucose ⇌ 45 H+ + Prenol-45n teichoic acid-glucose substituted + 45 UDP  (cytosol)
   Genes: DJ41_RS13010 or DJ41_RS13720

8. Stearoyl-glycerol-3-phosphate O-acyltransferase
   Glycerol 3-phosphate + Stearoyl-CoA (n-C18:0CoA) → 1-octadecanoyl-sn-glycerol 3-phosphate + CoA  (cytosol)
   Genes: DJ41_RS11995

9. Tetradecanoyl-CoA(myristoyl)-glycerol-3-phosphate O-acyltransferase
   Glycerol 3-phosphate + Tetradecanoyl-CoA (n-C14:0CoA) ⇌ 1-tetradecanoyl-sn-glycerol 3-phosphate + CoA  (cytosol)
   Genes: DJ41_RS11995

10. DTDP-4-Dehydrorhamnose 3, 5-Epimerase, EC 5.1.3.13
   dTDP-4-dehydro-6-deoxy-alpha-D-glucose(2-) → dTDP-4-dehydro-6-deoxy-L-mannose(2-)  (cytosol)

11. Myristoyl-lipoteichoic acid synthesis n=24 linked glucose substituted
   Myristoyllipoteichoic acid (n=24), linked, unsubstituted + 24 UDPglucose ⇌ 24 H+ + Myristoyllipoteichoic acid (n=24), linked, glucose substituted + 24 UDP  (cytosol)
   Genes: DJ41_RS13010 or DJ41_RS13720

12. Palmitoyl-lipoteichoic acid synthesis n=24 linked glucose substituted
   Palmitoyllipoteichoic acid (n=24), linked, unsubstituted + 24 UDPglucose ⇌ 24 H+ + Palmitoyllipoteichoic acid (n=24), linked, glucose substituted + 24 UDP  (cytosol)
   Genes: DJ41_RS13010 or DJ41_RS13720

13. Stearoyl-lipoteichoic acsd synthesis n=24 linked glucose substituted
   Stearoyllipoteichoic acid (n=24), linked, unsubstituted + 24 UDPglucose ⇌ 24 H+ + Stearoyllipoteichoic acid (n=24), linked, glucose substituted + 24 UDP  (cytosol)
   Genes: DJ41_RS13010 or DJ41_RS13720

14. Anteisopentadecanoyl-lipoteichoic acid synthesis n=24 linked glucose substituted
   Anteisopentadecanoyllipoteichoic acid (n=24), linked, unsubstituted + 24 UDPglucose ⇌ Anteisopentadecanoyllipoteichoic acid (n=24), linked, glucose substituted + 24 H+ + 24 UDP  (cytosol)
   Genes: DJ41_RS13720 or DJ41_RS13010

15. Anteisoheptadecanoyl-lipoteichoic acid synthesis n=24 linked glucose substituted
   Anteisoheptadecanoyllipoteichoic acid (n=24), linked, unsubstituted + 24 UDPglucose ⇌ Anteisoheptadecanoyllipoteichoic acid (n=24), linked, glucose substituted + 24 H+ + 24 UDP  (cytosol)
   Genes: DJ41_RS13720 or DJ41_RS13010

16. Isotetradecanoyl-lipoteichoic acid synthesis n=24 linked glucose substituted
   Isotetradecanoyllipoteichoic acid (n=24), linked, unsubstituted + 24 UDPglucose ⇌ 24 H+ + Isotetradecanoyllipoteichoic acid (n=24), linked, glucose substituted + 24 UDP  (cytosol)
   Genes: DJ41_RS13720 or DJ41_RS13010

17. Isopentadecanoyl-lipoteichoic acid synthesis n=24 linked glucose substituted
   Isopentadecanoyllipoteichoic acid (n=24), linked, unsubstituted + 24 UDPglucose ⇌ 24 H+ + Isopentadecanoyllipoteichoic acid (n=24), linked, glucose substituted + 24 UDP  (cytosol)
   Genes: DJ41_RS13720 or DJ41_RS13010

18. Isohexadecanoyl-lipoteichoic acid synthesis n=24 linked glucose substituted
   Isohexadecanoyllipoteichoic acid (n=24), linked, unsubstituted + 24 UDPglucose ⇌ 24 H+ + Isohexadecanoyllipoteichoic acid (n=24), linked, glucose substituted + 24 UDP  (cytosol)
   Genes: DJ41_RS13010 or DJ41_RS13720

19. Isoheptadecanoyl-lipoteichoic acid synthesis n=24 linked glucose substituted
   Isoheptadecanoyllipoteichoic acid (n=24), linked, unsubstituted + 24 UDPglucose ⇌ 24 H+ + Isoheptadecanoyllipoteichoic acid (n=24), linked, glucose substituted + 24 UDP  (cytosol)
   Genes: DJ41_RS13010 or DJ41_RS13720

20. UDP-N-acetylenolpyruvoylglucosamine reductase, EC 1.1.1.158
   H+ + NADPH + UDP-N-acetyl-3-O-(1-carboxyvinyl)-D-glucosamine → NADP+ + UDP-N-acetylmuramate  (cytosol)
   Genes: DJ41_RS17110

21. UDP-N-acetylmuramoyl-L-alanine synthetase, EC 6.3.2.8
   L-alanine + ATP + UDP-N-acetylmuramate → ADP + H+ + phosphate + UDP-N-acetylmuramoyl-L-alanine  (cytosol)
   Genes: DJ41_RS10430

22. UDP-N-acetylmuramoyl-L-alanyl-D-glutamate synthetase, EC 6.3.2.9
   ATP + D-Glutamate + UDP-N-acetylmuramoyl-L-alanine → ADP + H+ + phosphate + UDP-N-acetylmuramoyl-L-alanyl-D-glutamate  (cytosol)
   Genes: DJ41_RS08680

23. UDP-N-acetylmuramoyl-L-alanyl-D-glutamyl-meso-2,6-diaminopimelate synthetase, EC 6.3.2.13
   meso-2,6-Diaminoheptanedioate + ATP + UDP-N-acetylmuramoyl-L-alanyl-D-glutamate → ADP + H+ + phosphate + UDP-N-acetylmuramoyl-L-alanyl-D-gamma-glutamyl-meso-2,6-diaminopimelate  (cytosol)
   Genes: DJ41_RS11460

24. UDP-N-acetylmuramoyl-L-alanyl-D-glutamyl-meso-2,6-diaminopimeloyl-D-alanyl-D-alanine synthetase, EC 6.3.2.15
   D-Alanyl-D-alanine + ATP + UDP-N-acetylmuramoyl-L-alanyl-D-gamma-glutamyl-meso-2,6-diaminopimelate → ADP + H+ + phosphate + UDP-N-acetylmuramoyl-L-alanyl-D-glutamyl-meso-2,6-diaminopimeloyl-D-alanyl-D-alanine  (cytosol)

25. phospho-N-acetylmuramoyl-pentapeptide-transferase (meso-2,6-diaminopimelate), EC 2.7.8.13
   Undecaprenyl phosphate + UDP-N-acetylmuramoyl-L-alanyl-D-glutamyl-meso-2,6-diaminopimeloyl-D-alanyl-D-alanine → Undecaprenyl-diphospho-N-acetylmuramoyl-L-alanyl-D-glutamyl-meso-2,6-diaminopimeloyl-D-alanyl-D-alanine + UMP  (cytosol)
   Genes: DJ41_RS11470

26. UDP-N-acetylglucosamine-N-acetylmuramyl-(pentapeptide)pyrophosphoryl-undecaprenol N-acetylglucosamine transferase, EC 2.4.1.227
   UDP-N-acetyl-alpha-D-glucosamine(2-) + Undecaprenyl-diphospho-N-acetylmuramoyl-L-alanyl-D-glutamyl-meso-2,6-diaminopimeloyl-D-alanyl-D-alanine → H+ + Undecaprenyl-diphospho-N-acetylmuramoyl-(N-acetylglucosamine)-L-ala-D-glu-meso-2,6-diaminopimeloyl-D-ala-D-ala + UDP  (cytosol)
   Genes: DJ41_RS10435

27. glutamine synthetase (uaagmda), EC 6.3.1.2
   ATP + Ammonium + Undecaprenyl-diphospho-N-acetylmuramoyl-(N-acetylglucosamine)-L-ala-D-glu-meso-2,6-diaminopimeloyl-D-ala-D-ala → ADP + H+ + phosphate + Undecaprenyl-diphospho-N-acetylmuramoyl-(N-acetylglucosamine)-L-alanyl-D-glutaminyl-meso-2,6-diaminopimeloyl-D-alanyl-D-alanine  (cytosol)
   Genes: DJ41_RS15170

28. Peptidoglycan subunit synthesis
   Peptidoglycan polymer (n-1 subunits) + H+ + Undecaprenyl-diphospho-N-acetylmuramoyl-(N-acetylglucosamine)-L-ala-D-glu-meso-2,6-diaminopimeloyl-D-ala-D-ala → Peptidoglycan polymer (n subunits) + CO2 + Undecaprenyl diphosphate  (cytosol)
   Genes: DJ41_RS11485 or DJ41_RS15850

29. undecaprenyl-diphosphatase, EC 3.6.1.27
   H2O + Undecaprenyl diphosphate → H+ + phosphate + Undecaprenyl phosphate  (cytosol)
   Genes: DJ41_RS13365

30. phospho-N-acetylmuramoyl-pentapeptide-transferase (gamma-glutamate), EC 2.7.8.13
   UDP-N-acetylmuramoyl-L-alanyl-gamma-D-glutamyl-L-lysyl-D-alanyl-D-alanine + Undecaprenyl phosphate → Undecaprenyl-diphospho-N-acetylmuramoyl-L-alanyl-gamma-D-glutamyl-L-lysyl-D-alanyl-D-alanine + UMP  (cytosol)
   Genes: DJ41_RS11470

31. UDP-N-acetylglucosamine-N-acetylmuramyl-(pentapeptide)pyrophosphoryl-undecaprenol N-acetylglucosamine transferase, EC 2.4.1.227
   Undecaprenyl-diphospho-N-acetylmuramoyl-L-alanyl-gamma-D-glutamyl-L-lysyl-D-alanyl-D-alanine + UDP-N-acetyl-alpha-D-glucosamine(2-) → H+ + Undecaprenyl-diphospho-N-acetylmuramoyl-(N-acetylglucosamine)-L-alanyl-gamma-D-glutamyl-L-lysyl-D-alanyl-D-alanine + UDP  (cytosol)
   Genes: DJ41_RS10435

32. glutamine synthetase (uaaGgla), EC 6.3.1.2
   ATP + Ammonium + Undecaprenyl-diphospho-N-acetylmuramoyl-(N-acetylglucosamine)-L-alanyl-gamma-D-glutamyl-L-lysyl-D-alanyl-D-alanine → ADP + H+ + phosphate + Undecaprenyl-diphospho-N-acetylmuramoyl-(N-acetylglucosamine)-L-alanyl-D-isoglutaminyl-L-lysyl-D-alanyl-D-alanine  (cytosol)
   Genes: DJ41_RS15170

33. Undecaprenyl diphosphate synthase, EC 2.5.1.31
   Farnesyl diphosphate + 8 Isopentenyl diphosphate → 8 Diphosphate + Undecaprenyl diphosphate  (cytosol)
   Genes: DJ41_RS17345

34. URFGTT, EC 2.1.1.-
   2-Octaprenyl-6-methoxy-1,4-benzoquinone + S-Adenosyl-L-methionine → 2-Octaprenyl-3-methyl-6-methoxy-1,4-benzoquinone + S-Adenosyl-L-homocysteine + H+  (cytosol)
   Genes: 575584.3.1852_13.peg

Genes: DJ41_RS16815, DJ41_RS16810, 575584.3.3344_5_4.peg, DJ41_RS15170, DJ41_RS11995, DJ41_RS11470, DJ41_RS11485, DJ41_RS15850, 575584.3.3421_3.peg, DJ41_RS13010, DJ41_RS13720, DJ41_RS11460, DJ41_RS10435, DJ41_RS08680, DJ41_RS10430, DJ41_RS17110, DJ41_RS13365, DJ41_RS17345, 575584.3.1852_13.peg

Subsystem: Cell wall biosynthesis